One subsystem of iAH991_bigg_view (Unsaif/metabolic_modelling_advancements), a genome-scale metabolic model of Bacteroides thetaiotaomicron VPI-5482: 8 reactions and 8 genes.

1. 3',5'-bisphosphate nucleotidase, EC 3.1.3.7
   H2O + Adenosine 3,5-bisphosphate -> hydrogenphosphate + AMP  (cytosol)

2. sulfate adenylyltransferase, EC 2.7.7.4
   proton + ATP(4-) + Sulfate -> Diphosphate + Adenosine 5-phosphosulfate  (cytosol)
   Genes: BT_0414 and BT_0415

3. adenylyl-sulfate kinase, EC 2.7.1.25
   ATP(4-) + Adenosine 5-phosphosulfate -> proton + ADP + 3-Phosphoadenylyl sulfate  (cytosol)
   Genes: BT_0413

4. Sulfate adenyltransferase, EC 2.7.7.4
   H2O + ATP(4-) + GTP + Sulfate -> hydrogenphosphate + Diphosphate + Adenosine 5-phosphosulfate + GDP  (cytosol)
   Genes: BT_0414 and BT_0415

5. Serine acetyltransferase (EC 2.3.1.30)
   Acetyl-CoA + L-Serine -> Coenzyme A + O-Acetyl-L-serine  (cytosol)
   Genes: BT_3256

6. cysteine synthase, EC 2.5.1.47
   Hydrogen sulfide + O-Acetyl-L-serine -> proton + Acetate + L-Cysteine  (cytosol)
   Genes: BT_1852 or BT_3080
   Evidence: PMID 4853401

7. cysteine synthase (Thiosulfate), EC 2.5.1.47
   Reduced thioredoxin + Thiosulfate + O-Acetyl-L-serine <-> proton + Acetate + Oxidized thioredoxin + Sulfite + L-Cysteine  (cytosol)
   Genes: BT_1852 or BT_3080

8. Cysteine Desulfhydrase, EC 4.1.99.1
   H2O + L-Cysteine -> pyruvate + Ammonium + Hydrogen sulfide  (cytosol)
   Genes: BT_1923 or BT_2387
   Evidence: PMID 4853401

Genes: BT_0413, BT_1923, BT_2387, BT_1852, BT_3080, BT_0414, BT_0415, BT_3256

Subsystem: Cysteine Metabolism